# Metabolic pathways - Streptomyces flavusporus (part 3 of 4)
KEGG pathway sflu01100
Organism: Streptomyces flavusporus (Prokaryotes > Bacteria > Actinomycetota > Streptomyces)
Derived from the reference map by orthology, which does not show that the pathway is active here.
Only part of this genome's gene assignments is listed here.

## Further reactions
  Cobalt-precorrin 5A <=> Cobalt-precorrin 5B. Cobalt-precorrin 5A + H2O <=> Cobalt-precorrin 5B + Acetaldehyde (R07772, EC 3.7.1.12). Catalysed by cobalt-precorrin 5A hydrolase / cobalt-factor III methyltransferase / precorrin-3B C17-methyltransferase: cobJ.
  Cobalt-dihydro-precorrin 6 <=> Cobalt-precorrin 7. Cobalt-dihydro-precorrin 6 + S-Adenosyl-L-methionine <=> Cobalt-precorrin 7 + S-Adenosyl-L-homocysteine + CO2 (R07774, EC 2.1.1.196). Catalysed by precorrin-6B C5,15-methyltransferase / cobalt-precorrin-6B C5,C15-methyltransferase: cbiE (ACKTSN_35660), cbiE (ACKTSN_37700).
  Cobalt-precorrin 7 <=> Cobalt-precorrin 8. Cobalt-precorrin 7 + S-Adenosyl-L-methionine <=> Cobalt-precorrin 8 + S-Adenosyl-L-homocysteine (R07775, EC 2.1.1.289). Catalysed by precorrin-6B C5,15-methyltransferase / cobalt-precorrin-6B C5,C15-methyltransferase: cbiE.
  5-Aminopentanoate <=> 5-Oxopentanoate. 5-Aminopentanoate + 2-Oxoglutarate <=> 5-Oxopentanoate + L-Glutamate (R02274, EC 2.6.1.48). Catalysed by 4-aminobutyrate aminotransferase / (S)-3-amino-2-methylpropionate transaminase / 5-aminovalerate transaminase: gabT (ACKTSN_13700).
  (S)-2-Hydroxyglutarate <=> 2-Oxoglutarate. (S)-2-Hydroxyglutarate + Quinone <=> 2-Oxoglutarate + Hydroquinone (R12217, EC 1.1.5.13). Catalysed by (S)-2-hydroxyglutarate dehydrogenase: lhgO (ACKTSN_24735).
  Glutaryl-CoA <=> Crotonoyl-CoA. Glutaryl-CoA + Electron-transferring flavoprotein <=> Crotonoyl-CoA + Reduced electron-transferring flavoprotein + CO2 (R02488, EC 1.3.8.6). Catalysed by glutaryl-CoA dehydrogenase: ACKTSN_36335.
  (1R,6R)-6-Hydroxy-2-succinylcyclohexa-2,4-diene-1-carboxylate <=> 2-Succinylbenzoate. 2-Succinylbenzoate + H2O <=> (1R,6R)-6-Hydroxy-2-succinylcyclohexa-2,4-diene-1-carboxylate (R04031, EC 4.2.1.113). Catalysed by o-succinylbenzoate synthase: menC (ACKTSN_45620).
  Precorrin 2 <=> Precorrin 3A. S-Adenosyl-L-methionine + Precorrin 2 <=> S-Adenosyl-L-homocysteine + Precorrin 3A + H+ (R03948, EC 2.1.1.130). Catalysed by precorrin-2/cobalt-factor-2 C20-methyltransferase: cobI.
  Precorrin 3B <=> Precorrin 4. S-Adenosyl-L-methionine + Precorrin 3B <=> S-Adenosyl-L-homocysteine + Precorrin 4 (R05180, EC 2.1.1.131). Catalysed by cobalt-precorrin 5A hydrolase / cobalt-factor III methyltransferase / precorrin-3B C17-methyltransferase: cobJ.
  Precorrin 4 <=> Precorrin 5. S-Adenosyl-L-methionine + Precorrin 4 <=> S-Adenosyl-L-homocysteine + Precorrin 5 (R05181, EC 2.1.1.133). Catalysed by precorrin-4/cobalt-precorrin-4 C11-methyltransferase: cobM.
  Precorrin 5 <=> Precorrin 6X. Precorrin 6X + Acetate + S-Adenosyl-L-homocysteine <=> Precorrin 5 + S-Adenosyl-L-methionine + H2O (R05219, EC 2.1.1.152). Catalysed by precorrin-6A synthase: cobF (ACKTSN_06120).
  Precorrin 6Y <=> Precorrin 8X. 2 S-Adenosyl-L-methionine + Precorrin 6Y <=> 2 S-Adenosyl-L-homocysteine + Precorrin 8X + CO2 (R05149, EC 2.1.1.132). Catalysed by precorrin-6B C5,15-methyltransferase / cobalt-precorrin-6B C5,C15-methyltransferase: cbiE.
  Glycine <=> L-Serine. 5,10-Methylenetetrahydrofolate + Glycine + H2O <=> Tetrahydrofolate + L-Serine (R00945, EC 2.1.2.1). Catalysed by glycine hydroxymethyltransferase: glyA (ACKTSN_15320).
  D-Glycerate <=> 2-Phospho-D-glycerate. D-Glycerate + ATP <=> 2-Phospho-D-glycerate + ADP (R08572, EC 2.7.1.165). Catalysed by glycerate 2-kinase: ACKTSN_02490.
  alpha-D-Glucose 6-phosphate <=> beta-D-Glucose 6-phosphate (R02739, EC 5.3.1.9). Catalysed by glucose-6-phosphate isomerase: pgi.
  L-Glutamate <=> L-Glutamyl-tRNA(Glu). tRNA(Glu) + L-Glutamate + ATP <=> L-Glutamyl-tRNA(Glu) + Diphosphate + AMP (R05578, EC 6.1.1.17). Catalysed by glutamyl-tRNA synthetase: gltX (ACKTSN_14210).
  Uroporphyrinogen III <=> Coproporphyrinogen III. Uroporphyrinogen III <=> Coproporphyrinogen III + 4 CO2 (R03197, EC 4.1.1.37). Catalysed by uroporphyrinogen decarboxylase: hemE (ACKTSN_11235).
  Guanosine <=> alpha-D-Ribose 1-phosphate. Guanosine + Orthophosphate <=> Guanine + alpha-D-Ribose 1-phosphate (R02147, EC 2.4.2.1). Catalysed by purine-nucleoside phosphorylase: ACKTSN_17810.
  GTP <=> 2,5-Diamino-6-(5-phospho-D-ribosylamino)pyrimidin-4(3H)-one. GTP + 4 H2O <=> Formate + 2,5-Diamino-6-(5-phospho-D-ribosylamino)pyrimidin-4(3H)-one + 2 Orthophosphate (R00425, EC 3.5.4.25). Catalysed by GTP cyclohydrolase II: ribA (ACKTSN_07300), ribA (ACKTSN_24705).
  5-Amino-6-(1-D-ribitylamino)uracil + L-3,4-Dihydroxybutan-2-one 4-phosphate <=> 6,7-Dimethyl-8-(D-ribityl)lumazine. 5-Amino-6-(1-D-ribitylamino)uracil + L-3,4-Dihydroxybutan-2-one 4-phosphate <=> 6,7-Dimethyl-8-(D-ribityl)lumazine + 2 H2O + Orthophosphate (R04457, EC 2.5.1.78). Catalysed by 6,7-dimethyl-8-ribityllumazine synthase: ribH (ACKTSN_38280).
  Aminoimidazole ribotide <=> 4-Amino-2-methyl-5-(phosphooxymethyl)pyrimidine. Aminoimidazole ribotide + S-Adenosyl-L-methionine <=> 4-Amino-2-methyl-5-(phosphooxymethyl)pyrimidine + 5'-Deoxyadenosine + L-Methionine + Formate + CO (R03472, EC 4.1.99.17). Catalysed by phosphomethylpyrimidine synthase: thiC (ACKTSN_23815).
  4-Amino-5-hydroxymethyl-2-methylpyrimidine diphosphate + 2-(2-Carboxy-4-methylthiazol-5-yl)ethyl phosphate <=> Thiamin monophosphate. 4-Amino-5-hydroxymethyl-2-methylpyrimidine diphosphate + 2-(2-Carboxy-4-methylthiazol-5-yl)ethyl phosphate <=> Thiamin monophosphate + Diphosphate + CO2 (R10712, EC 2.5.1.3). Catalysed by thiamine-phosphate pyrophosphorylase: thiE (ACKTSN_33950).
  4-Hydroxybenzoate + all-trans-Polyprenyl diphosphate <=> 4-Hydroxy-3-polyprenylbenzoate. all-trans-Polyprenyl diphosphate + 4-Hydroxybenzoate <=> 4-Hydroxy-3-polyprenylbenzoate + Diphosphate (R05000, EC 2.5.1.39). Catalysed by 4-hydroxybenzoate polyprenyltransferase: mqnP (ACKTSN_20210).
  2-Polyprenyl-6-hydroxyphenol <=> 2-Polyprenyl-6-methoxyphenol. 2-Polyprenyl-6-hydroxyphenol + S-Adenosyl-L-methionine <=> 2-Polyprenyl-6-methoxyphenol + S-Adenosyl-L-homocysteine (R08769, EC 2.1.1.222). Catalysed by 2-polyprenyl-6-hydroxyphenyl methylase / 3-demethylubiquinone-9 3-methyltransferase: ubiG (ACKTSN_02045).
  3-Demethylubiquinol <=> Ubiquinol. S-Adenosyl-L-methionine + 3-Demethylubiquinol <=> S-Adenosyl-L-homocysteine + Ubiquinol (R12657, EC 2.1.1.64). Catalysed by 2-polyprenyl-6-hydroxyphenyl methylase / 3-demethylubiquinone-9 3-methyltransferase: ubiG.
  L-Homocysteine <=> L-Methionine. 5-Methyltetrahydrofolate + L-Homocysteine <=> Tetrahydrofolate + L-Methionine (R00946, EC 2.1.1.13). Catalysed by 5-methyltetrahydrofolate--homocysteine methyltransferase: metH (ACKTSN_36950).
  trans-Cinnamate <=> cis-3-(3-Carboxyethenyl)-3,5-cyclohexadiene-1,2-diol. trans-Cinnamate + Oxygen + NADH + H+ <=> cis-3-(3-Carboxyethenyl)-3,5-cyclohexadiene-1,2-diol + NAD+ (R06783, EC 1.14.12.19). Catalysed by 3-phenylpropionate/trans-cinnamate dioxygenase ferredoxin reductase component: ACKTSN_04065, ACKTSN_31830, ACKTSN_33940.
  Phenylacetyl-CoA <=> 2-(1,2-Epoxy-1,2-dihydrophenyl)acetyl-CoA. Phenylacetyl-CoA + Oxygen + NADPH + H+ <=> 2-(1,2-Epoxy-1,2-dihydrophenyl)acetyl-CoA + H2O + NADP+ (R09838, EC 1.14.13.149). Catalysed by ring-1,2-phenylacetyl-CoA epoxidase subunit PaaA: paaA (ACKTSN_23305); ring-1,2-phenylacetyl-CoA epoxidase subunit PaaB: paaB (ACKTSN_23310); ring-1,2-phenylacetyl-CoA epoxidase subunit PaaC: paaC (ACKTSN_23315); ring-1,2-phenylacetyl-CoA epoxidase subunit PaaD: paaD (ACKTSN_23320).
  2-(1,2-Epoxy-1,2-dihydrophenyl)acetyl-CoA <=> 2-Oxepin-2(3H)-ylideneacetyl-CoA (R09837, EC 5.3.3.18). Catalysed by 2-(1,2-epoxy-1,2-dihydrophenyl)acetyl-CoA isomerase: ACKTSN_26335.
  3-Oxo-5,6-dehydrosuberyl-CoA <=> 5-Carboxy-2-pentenoyl-CoA. 3-Oxo-5,6-dehydrosuberyl-CoA + CoA <=> 5-Carboxy-2-pentenoyl-CoA + Acetyl-CoA (R09839, EC 2.3.1.223). Catalysed by 2-(1,2-epoxy-1,2-dihydrophenyl)acetyl-CoA isomerase: ACKTSN_26335.
  5-Carboxy-2-pentenoyl-CoA <=> (3S)-3-Hydroxyadipyl-CoA. 5-Carboxy-2-pentenoyl-CoA + H2O <=> (3S)-3-Hydroxyadipyl-CoA (R06942, EC 4.2.1.17). Catalysed by enoyl-CoA hydratase: ACKTSN_14825; 3-hydroxyacyl-CoA dehydrogenase / enoyl-CoA hydratase / 3-hydroxybutyryl-CoA epimerase: ACKTSN_06755.
  (3S)-3-Hydroxyadipyl-CoA <=> 3-Oxoadipyl-CoA. (3S)-3-Hydroxyadipyl-CoA + NAD+ <=> 3-Oxoadipyl-CoA + NADH + H+ (R06941, EC 1.1.1.157, 1.1.1.35). Catalysed by 3-hydroxybutyryl-CoA dehydrogenase: ACKTSN_08530, ACKTSN_15195, ACKTSN_23280, ACKTSN_37475; 3-hydroxyacyl-CoA dehydrogenase / enoyl-CoA hydratase / 3-hydroxybutyryl-CoA epimerase: ACKTSN_06755.
  3-Oxoadipyl-CoA <=> Succinyl-CoA. Succinyl-CoA + Acetyl-CoA <=> CoA + 3-Oxoadipyl-CoA (R00829, EC 2.3.1.16). Catalysed by acetyl-CoA acyltransferase: ACKTSN_11270, ACKTSN_32770, ACKTSN_34390, ACKTSN_39060, ACKTSN_45185.
  3-Hydroxy-L-kynurenine <=> 3-Hydroxyanthranilate. 3-Hydroxy-L-kynurenine + H2O <=> 3-Hydroxyanthranilate + L-Alanine (R02668, EC 3.7.1.3). Catalysed by kynureninase: kynU (ACKTSN_22050).
  Glycine <=> Iminoglycine. Glycine + Oxygen <=> Iminoglycine + Hydrogen peroxide (R07463, EC 1.4.3.19). Catalysed by glycine oxidase: thiO (ACKTSN_33935).
  (Z)-But-2-ene-1,2,3-tricarboxylate <=> (2S,3R)-3-Hydroxybutane-1,2,3-tricarboxylate. (2S,3R)-3-Hydroxybutane-1,2,3-tricarboxylate <=> (Z)-But-2-ene-1,2,3-tricarboxylate + H2O (R04425, EC 4.2.1.99). Catalysed by aconitate hydratase A / 2-methylisocitrate dehydratase: acnA.
  4-Methyl-2-oxopentanoate + Thiamin diphosphate <=> 3-Methyl-1-hydroxybutyl-ThPP + CO2 (R07601, EC 1.2.4.4). Catalysed by 2-oxoisovalerate dehydrogenase E1 component subunit alpha: pdhA (ACKTSN_23185), pdhA (ACKTSN_23265), pdhA (ACKTSN_40280).
  3-Methyl-1-hydroxybutyl-ThPP + Enzyme N6-(lipoyl)lysine <=> [Dihydrolipoyllysine-residue (2-methylpropanoyl)transferase] S-(3-methylbutanoyl)dihydrolipoyllysine + Thiamin diphosphate (R07602, EC 1.2.4.4). Catalysed by 2-oxoisovalerate dehydrogenase E1 component subunit alpha: pdhA.
  Enzyme N6-(dihydrolipoyl)lysine <=> Enzyme N6-(lipoyl)lysine. Enzyme N6-(dihydrolipoyl)lysine + NAD+ <=> Enzyme N6-(lipoyl)lysine + NADH + H+ (R07618, EC 1.8.1.4). Catalysed by dihydrolipoyl dehydrogenase: lpdA.
  Pyruvate <=> L-Alanine. L-Alanine + 2-Oxoglutarate <=> Pyruvate + L-Glutamate (R00258, EC 2.6.1.2). Catalysed by alanine-synthesizing transaminase: ACKTSN_17500.
  N-Acetyl-L-glutamate <=> N-Acetyl-L-glutamate 5-phosphate. ATP + N-Acetyl-L-glutamate <=> ADP + N-Acetyl-L-glutamate 5-phosphate (R02649, EC 2.7.2.8). Catalysed by acetylglutamate kinase: argB (ACKTSN_37550).
  N-Acetyl-L-glutamate 5-phosphate <=> N-Acetyl-L-glutamate 5-semialdehyde. N-Acetyl-L-glutamate 5-semialdehyde + Orthophosphate + NADP+ <=> N-Acetyl-L-glutamate 5-phosphate + NADPH + H+ (R03443, EC 1.2.1.38). Catalysed by N-acetyl-gamma-glutamyl-phosphate reductase: argC (ACKTSN_37540).
  Anthraniloyl-CoA <=> 2-Methylquinolin-4-ol. Anthraniloyl-CoA + 2 Malonyl-CoA <=> 2-Methylquinolin-4-ol + 3 CO2 + 3 CoA (R12049, EC 2.3.1.-). Catalysed by acyl carrier protein: ACKTSN_28150.
  Indoleglycerol phosphate <=> Indole. Indoleglycerol phosphate <=> Indole + D-Glyceraldehyde 3-phosphate (R02340, EC 4.2.1.20). Catalysed by tryptophan synthase alpha chain: trpA (ACKTSN_34295).
  Acetyl phosphate <=> Acetyl-CoA. Acetyl-CoA + Orthophosphate <=> CoA + Acetyl phosphate (R00230, EC 2.3.1.8). Catalysed by phosphate acetyltransferase: pta (ACKTSN_14985).
  2-Oxo-3-hydroxy-4-phosphobutanoate <=> O-Phospho-4-hydroxy-L-threonine. O-Phospho-4-hydroxy-L-threonine + 2-Oxoglutarate <=> 2-Oxo-3-hydroxy-4-phosphobutanoate + L-Glutamate (R05085, EC 2.6.1.52). Catalysed by phosphoserine aminotransferase: serC.
  O-Phospho-L-serine <=> N-[(2S)-2-Amino-2-carboxyethyl]-L-glutamate. O-Phospho-L-serine + L-Glutamate <=> N-[(2S)-2-Amino-2-carboxyethyl]-L-glutamate + Orthophosphate (R11705, EC 2.5.1.140). Catalysed by N-(2-amino-2-carboxyethyl)-L-glutamate synthase: sbnA (ACKTSN_01485), sbnA (ACKTSN_29760).
  L-Lysine <=> Cadaverine. L-Lysine <=> Cadaverine + CO2 (R00462, EC 4.1.1.18). Catalysed by lysine decarboxylase: desA (ACKTSN_30045).
  Inosine <=> Hypoxanthine. Inosine + Orthophosphate <=> Hypoxanthine + alpha-D-Ribose 1-phosphate (R01863, EC 2.4.2.1). Catalysed by purine-nucleoside phosphorylase: ACKTSN_17810.
  Hypoxanthine <=> Xanthine. Hypoxanthine + NAD+ + H2O <=> Xanthine + NADH + H+ (R01768, EC 1.17.1.4). Catalysed by xanthine dehydrogenase YagR molybdenum-binding subunit: ACKTSN_05435; xanthine dehydrogenase YagS FAD-binding subunit: ACKTSN_41485.
  Thiamin monophosphate <=> Thiamine. Thiamin monophosphate + H2O <=> Thiamine + Orthophosphate (R02135, EC 3.1.3.100). Catalysed by ribosome biogenesis GTPase / thiamine phosphate phosphatase: rsgA (ACKTSN_10095), rsgA (ACKTSN_16270).
  Orotate + 5-Phospho-alpha-D-ribose 1-diphosphate <=> Orotidine 5'-phosphate. Orotidine 5'-phosphate + Diphosphate <=> Orotate + 5-Phospho-alpha-D-ribose 1-diphosphate (R01870, EC 2.4.2.10). Catalysed by orotate phosphoribosyltransferase: pyrE (ACKTSN_22125).
  Orotidine 5'-phosphate <=> UMP. Orotidine 5'-phosphate <=> UMP + CO2 (R00965, EC 4.1.1.23). Catalysed by orotidine-5'-phosphate decarboxylase: pyrF (ACKTSN_38115).
  Urocanate <=> 4-Imidazolone-5-propanoate. 4-Imidazolone-5-propanoate <=> Urocanate + H2O (R02914, EC 4.2.1.49). Catalysed by urocanate hydratase: hutU (ACKTSN_28395).
  4-Imidazolone-5-propanoate <=> N-Formimino-L-glutamate. 4-Imidazolone-5-propanoate + H2O <=> N-Formimino-L-glutamate (R02288, EC 3.5.2.7). Catalysed by imidazolonepropionase: hutI (ACKTSN_28410).
  (S)-Malate <=> Glyoxylate. (S)-Malate + CoA <=> Acetyl-CoA + H2O + Glyoxylate (R00472, EC 2.3.3.9). Catalysed by malate synthase: aceB (ACKTSN_09410).
  (2S)-2-Phospholactate <=> (2S)-Lactyl-2-diphospho-5'-guanosine. (2S)-2-Phospholactate + GTP <=> (2S)-Lactyl-2-diphospho-5'-guanosine + Diphosphate (R09397, EC 2.7.7.68). Catalysed by 2-phospho-L-lactate/phosphoenolpyruvate guanylyltransferase: cofC (ACKTSN_14135).
  (2S)-Lactyl-2-diphospho-5'-guanosine + 7,8-Didemethyl-8-hydroxy-5-deazariboflavin <=> Coenzyme F420-0. 7,8-Didemethyl-8-hydroxy-5-deazariboflavin + (2S)-Lactyl-2-diphospho-5'-guanosine <=> Coenzyme F420-0 + GMP (R09398, EC 2.7.8.28). Catalysed by LPPG:FO 2-phospho-L-lactate transferase: cofD (ACKTSN_28650).
  7,8-Diaminononanoate <=> Dethiobiotin. ATP + 7,8-Diaminononanoate + CO2 <=> ADP + Orthophosphate + Dethiobiotin (R03182, EC 6.3.3.3). Catalysed by dethiobiotin synthetase: bioD (ACKTSN_40775).
  Dethiobiotin <=> Biotin. Dethiobiotin + Sulfur donor + 2 S-Adenosyl-L-methionine + 2 e- + 2 H+ <=> Biotin + 2 L-Methionine + 2 5'-Deoxyadenosine (R01078, EC 2.8.1.6). Catalysed by biotin synthase: bioB (ACKTSN_40785).
  Maleic acid <=> Fumarate (R01087, EC 5.2.1.1). Catalysed by maleate isomerase: ACKTSN_29840.
  (Gal)1 (GlcNAc)2 (S)1 <=> (Gal)1 (GlcNAc)1 (S)1. G13074 + H2O <=> G01391 + N-Acetyl-D-glucosamine (R07809, EC 3.2.1.52). Catalysed by hexosaminidase: ACKTSN_29150.
  (Gal)1 (GlcNAc)2 (S)2 <=> (Gal)1 (GlcNAc)1 (S)1. G13073 + H2O <=> G01391 + N-Acetyl-D-glucosamine 6-sulfate (R07810, EC 3.2.1.52). Catalysed by hexosaminidase: ACKTSN_29150.
  Very-long-chain acyl-CoA <=> Very-long-chain alpha-carboxyacyl-CoA. ATP + Very-long-chain acyl-CoA + HCO3- <=> ADP + Orthophosphate + Very-long-chain alpha-carboxyacyl-CoA (R13256, EC 6.4.1.-). Catalysed by acyl-CoA carboxylase epsilon subunit: ACKTSN_17770.
  Indoleglycerol phosphate <=> L-Tryptophan. L-Serine + Indoleglycerol phosphate <=> L-Tryptophan + D-Glyceraldehyde 3-phosphate + H2O (R02722, EC 4.2.1.20). Catalysed by tryptophan synthase alpha chain: trpA.
  (2R)-3-Sulfolactate <=> 3-Sulfopyruvate. (2R)-3-Sulfolactate + NAD+ <=> 3-Sulfopyruvate + NADH + H+ (R07136, EC 1.1.1.37). Catalysed by malate dehydrogenase: ACKTSN_18440.
  L-Arginine <=> L-Ornithine + Urea. L-Arginine + H2O <=> L-Ornithine + Urea (R00551, EC 3.5.3.1). Catalysed by arginase: ACKTSN_02610, ACKTSN_08045.
  D-glycero-beta-D-manno-Heptose 7-phosphate <=> D-glycero-beta-D-manno-Heptose 1,7-bisphosphate. ATP + D-glycero-beta-D-manno-Heptose 7-phosphate <=> ADP + D-glycero-beta-D-manno-Heptose 1,7-bisphosphate (R05646, EC 2.7.1.167). Catalysed by D-beta-D-heptose 7-phosphate kinase / D-beta-D-heptose 1-phosphate adenosyltransferase: rfaE2 (ACKTSN_41100).
  D-glycero-beta-D-manno-Heptose 1-phosphate <=> ADP-D-glycero-beta-D-manno-heptose. ATP + D-glycero-beta-D-manno-Heptose 1-phosphate <=> Diphosphate + ADP-D-glycero-beta-D-manno-heptose (R05644, EC 2.7.7.70). Catalysed by D-beta-D-heptose 7-phosphate kinase / D-beta-D-heptose 1-phosphate adenosyltransferase: rfaE2.
  3-Oxopropanoate <=> Acetyl-CoA. 3-Oxopropanoate + CoA + NAD+ <=> Acetyl-CoA + CO2 + NADH + H+ (R00705, EC 1.2.1.18, 1.2.1.27). Catalysed by malonate-semialdehyde dehydrogenase (acetylating) / methylmalonate-semialdehyde dehydrogenase: mmsA (ACKTSN_30355).
  3-Oxopropanoate <=> Acetyl-CoA. 3-Oxopropanoate + CoA + NADP+ <=> Acetyl-CoA + CO2 + NADPH + H+ (R00706, EC 1.2.1.18). Catalysed by malonate-semialdehyde dehydrogenase (acetylating) / methylmalonate-semialdehyde dehydrogenase: mmsA.
  2-Hydroxy-5-carboxymethylmuconate semialdehyde <=> 5-Carboxymethyl-2-hydroxymuconate. 2-Hydroxy-5-carboxymethylmuconate semialdehyde + NAD+ + H2O <=> 5-Carboxymethyl-2-hydroxymuconate + NADH + H+ (R04418, EC 1.2.1.60). Catalysed by 5-carboxymethyl-2-hydroxymuconic-semialdehyde dehydrogenase: hpaE (ACKTSN_45505).
  Acetoacetate <=> (R)-3-Hydroxybutanoate. (R)-3-Hydroxybutanoate + NAD+ <=> Acetoacetate + NADH + H+ (R01361, EC 1.1.1.30). Catalysed by 3-hydroxybutyrate dehydrogenase: ACKTSN_42400.
  (8S)-3',8-Cyclo-7,8-dihydroguanosine 5'-triphosphate <=> Precursor Z. (8S)-3',8-Cyclo-7,8-dihydroguanosine 5'-triphosphate + H2O <=> Precursor Z + Diphosphate (R11372, EC 4.6.1.17). Catalysed by cyclic pyranopterin monophosphate synthase: moaC (ACKTSN_27325).
  8-Amino-7-(carboxyamino)nonanoate <=> Dethiobiotin. 8-Amino-7-(carboxyamino)nonanoate + ATP <=> Dethiobiotin + ADP + Orthophosphate (R12934, EC 6.3.3.3). Catalysed by dethiobiotin synthetase: bioD.
  L-Arginine <=> Agmatine. L-Arginine <=> Agmatine + CO2 (R00566, EC 4.1.1.19). Catalysed by arginine decarboxylase: ACKTSN_44515.
  L-Glutamate <=> L-Glutamyl 5-phosphate. ATP + L-Glutamate <=> ADP + L-Glutamyl 5-phosphate (R00239, EC 2.7.2.11). Catalysed by glutamate 5-kinase: proB (ACKTSN_31175).
  Sulfate <=> Adenylyl sulfate. ATP + Sulfate <=> Diphosphate + Adenylyl sulfate (R00529, EC 2.7.7.4). Catalysed by sulfate adenylyltransferase subunit 1: ACKTSN_10700; sulfate adenylyltransferase subunit 2: cysD (ACKTSN_10695), cysD (ACKTSN_32160).
  4-Amino-5-hydroxymethyl-2-methylpyrimidine diphosphate + 4-Methyl-5-(2-phosphooxyethyl)thiazole <=> Thiamin monophosphate. 4-Amino-5-hydroxymethyl-2-methylpyrimidine diphosphate + 4-Methyl-5-(2-phosphooxyethyl)thiazole <=> Diphosphate + Thiamin monophosphate (R03223, EC 2.5.1.3). Catalysed by thiamine-phosphate pyrophosphorylase: thiE.
  Chorismate <=> Prephenate (R01715, EC 5.4.99.5). Catalysed by chorismate mutase: ACKTSN_34435; chorismate mutase: aroH (ACKTSN_36240).
  4-Aminobutanoate <=> Succinate semialdehyde. 4-Aminobutanoate + 2-Oxoglutarate <=> Succinate semialdehyde + L-Glutamate (R01648, EC 2.6.1.19). Catalysed by 4-aminobutyrate aminotransferase / (S)-3-amino-2-methylpropionate transaminase / 5-aminovalerate transaminase: gabT.
  alpha-D-Glucose 6-phosphate <=> D-Glucose 1-phosphate. D-Glucose 1-phosphate <=> alpha-D-Glucose 6-phosphate (R00959, EC 5.4.2.2). Catalysed by phosphoglucomutase: pgm (ACKTSN_44990).
  Pectin <=> Pectate. Pectin + n H2O <=> n Methanol + Pectate (R02362, EC 3.1.1.11). Catalysed by pectinesterase: ACKTSN_35360.
  Choline <=> Betaine aldehyde. Choline + Acceptor <=> Betaine aldehyde + Reduced acceptor (R01025, EC 1.1.99.1). Catalysed by choline dehydrogenase: betA (ACKTSN_43915).
  Starch <=> D-Glucose 1-phosphate. Starch + Orthophosphate <=> Amylose + D-Glucose 1-phosphate (R02111, EC 2.4.1.1). Catalysed by 4-alpha-glucanotransferase: malQ (ACKTSN_30720).
  D-Glucose 1-phosphate <=> D-Glucose 6-phosphate (R08639, EC 5.4.2.2). Catalysed by phosphoglucomutase: pgm.
  UDP-N-acetyl-alpha-D-glucosamine <=> UDP-N-acetyl-D-mannosamine (R00420, EC 5.1.3.14). Catalysed by UDP-N-acetylglucosamine 2-epimerase (non-hydrolysing): wecB (ACKTSN_45245).
  Hexadecanoic acid <=> Palmitoyl-CoA. ATP + Hexadecanoic acid + CoA <=> AMP + Palmitoyl-CoA + Diphosphate (R01280, EC 6.2.1.3). Catalysed by long-chain-fatty-acid---CoA ligase: ACKTSN_45625.
  Ubiquinone + NADH + H+ => Ubiquinol + NAD+. Ubiquinone + NADH + H+ + 4 H+ <=> Ubiquinol + NAD+ + 4 H+ (R11945, EC 7.1.1.2). Catalysed by NADH-quinone oxidoreductase subunit E: nuoE (ACKTSN_19555); NADH-quinone oxidoreductase subunit K: nuoK (ACKTSN_19350), nuoK (ACKTSN_19525).
  D-Ribose 5-phosphate + D-Glyceraldehyde 3-phosphate + L-Glutamine <=> Pyridoxal phosphate. D-Ribose 5-phosphate + D-Glyceraldehyde 3-phosphate + L-Glutamine <=> Pyridoxal phosphate + L-Glutamate + 3 H2O + Orthophosphate (R10089, EC 4.3.3.6). Catalysed by pyridoxal 5'-phosphate synthase pdxS subunit: pdxS (ACKTSN_37910); pyridoxal 5'-phosphate synthase pdxT subunit: pdxT (ACKTSN_37915).
  2-Oxoadipate <=> Glutaryl-CoA. 2-Oxoadipate + CoA + NAD+ <=> Glutaryl-CoA + CO2 + NADH + H+ (R01933, EC 1.2.1.-). Catalysed by dihydrolipoyl dehydrogenase: lpdA.
  Retinol <=> Retinal. Retinol + NAD+ <=> Retinal + NADH + H+ (R02124, EC 1.1.1.1). Catalysed by alcohol dehydrogenase: ACKTSN_02210.
  Acetoacetyl-CoA <=> (S)-3-Hydroxybutanoyl-CoA. (S)-3-Hydroxybutanoyl-CoA + NADP+ <=> Acetoacetyl-CoA + NADPH + H+ (R01976, EC 1.1.1.157). Catalysed by 3-hydroxybutyryl-CoA dehydrogenase: ACKTSN_08530, ACKTSN_15195, ACKTSN_23280, ACKTSN_37475.
  (S)-3-Hydroxybutanoyl-CoA <=> (R)-3-Hydroxybutanoyl-CoA (R03276, EC 5.1.2.3). Catalysed by 3-hydroxyacyl-CoA dehydrogenase / enoyl-CoA hydratase / 3-hydroxybutyryl-CoA epimerase: ACKTSN_06755.
  Butanoyl-CoA <=> Crotonoyl-CoA. Butanoyl-CoA + NADP+ <=> Crotonoyl-CoA + NADPH + H+ (R09738, EC 1.3.1.86). Catalysed by crotonyl-CoA reductase: ccrA (ACKTSN_08540).
  3-Oxopropanoate <=> beta-Alanine. beta-Alanine + 2-Oxoglutarate <=> 3-Oxopropanoate + L-Glutamate (R00908, EC 2.6.1.19). Catalysed by 4-aminobutyrate aminotransferase / (S)-3-amino-2-methylpropionate transaminase / 5-aminovalerate transaminase: gabT.
  Propanoyl-CoA <=> Propanoyl phosphate. Propanoyl-CoA + Orthophosphate <=> Propanoyl phosphate + CoA (R00921, EC 2.3.1.8). Catalysed by phosphate acetyltransferase: pta.
  Propanoyl-CoA <=> 2-Methylacetoacetyl-CoA. Propanoyl-CoA + Acetyl-CoA <=> CoA + 2-Methylacetoacetyl-CoA (R00927, EC 2.3.1.16). Catalysed by acetyl-CoA acyltransferase: ACKTSN_11270, ACKTSN_32770, ACKTSN_34390, ACKTSN_39060, ACKTSN_45185.
  2,5-Dichloro-4-oxohex-2-enedioate <=> 2,5-Dichloro-carboxymethylenebut-2-en-4-olide. 2,5-Dichloro-carboxymethylenebut-2-en-4-olide + H2O <=> 2,5-Dichloro-4-oxohex-2-enedioate (R06835, EC 3.1.1.45). Catalysed by carboxymethylenebutenolidase: ACKTSN_44700.
  Fumarate <=> L-Aspartate. L-Aspartate <=> Fumarate + Ammonia (R00490, EC 4.3.1.1). Catalysed by aspartate ammonia-lyase: aspA (ACKTSN_43250).
  L-Glutamate <=> L-Glutamine. L-Glutamine + H2O <=> L-Glutamate + Ammonia (R00256, EC 3.5.1.2, 6.3.5.5). Catalysed by carbamoyl-phosphate synthase large subunit: carB; carbamoyl-phosphate synthase small subunit: carA; phosphoribosylformylglycinamidine synthase subunit PurQ / glutaminase: purQ.
  L-Glutamate <=> D-Glutamate (R00260, EC 5.1.1.3). Catalysed by glutamate racemase: ACKTSN_42375.
  2-Oxoglutarate <=> L-Glutamate. 2 L-Glutamate + NADP+ <=> L-Glutamine + 2-Oxoglutarate + NADPH + H+ (R00114, EC 1.4.1.13). Catalysed by glutamate synthase (NADPH) large chain: gltB.
  2-Oxoglutarate <=> L-Glutamate. L-Glutamate + NAD+ + H2O <=> 2-Oxoglutarate + Ammonia + NADH + H+ (R00243, EC 1.4.1.2). Catalysed by glutamate dehydrogenase: ACKTSN_28850.
  Glyoxylate <=> 2-Hydroxy-3-oxopropanoate. 2 Glyoxylate <=> 2-Hydroxy-3-oxopropanoate + CO2 (R00013, EC 4.1.1.47). Catalysed by tartronate-semialdehyde synthase: gcl (ACKTSN_09695).
  Hydroxypyruvate <=> 2-Hydroxy-3-oxopropanoate (R01394, EC 5.3.1.22). Catalysed by hydroxypyruvate isomerase: ACKTSN_09675.
  L-Threonine <=> L-2-Amino-3-oxobutanoic acid. L-Threonine + NAD+ <=> L-2-Amino-3-oxobutanoic acid + NADH + H+ (R01465, EC 1.1.1.103). Catalysed by threonine 3-dehydrogenase: tdh (ACKTSN_06375).
  Acetyl phosphate <=> Acetate. Acetyl phosphate + H2O <=> Acetate + Orthophosphate (R00317, EC 3.6.1.7). Catalysed by acylphosphatase: ACKTSN_14025.
  Pyruvate <=> Acetyl-CoA. Pyruvate + CoA + NAD+ <=> Acetyl-CoA + CO2 + NADH + H+ (R00209, EC 1.2.1.104). Catalysed by pyruvate dehydrogenase E1 component: aceE (ACKTSN_04045), aceE (ACKTSN_32535), aceE (ACKTSN_33570); dihydrolipoyl dehydrogenase: lpdA; pyruvate dehydrogenase E2 component (dihydrolipoyllysine-residue acetyltransferase): sucB (ACKTSN_33590).
  D-Alanine <=> D-Alanyl-D-alanine. ATP + 2 D-Alanine <=> ADP + Orthophosphate + D-Alanyl-D-alanine (R01150, EC 6.3.2.4). Catalysed by D-alanine-D-alanine ligase: ACKTSN_14120.
  Phosphoenolpyruvate <=> Pyruvate. Nucleoside triphosphate + Pyruvate <=> NDP + Phosphoenolpyruvate (R02320, EC 2.7.1.40). Catalysed by pyruvate kinase: pyk.
  Phosphoenolpyruvate <=> Enolpyruvoyl-2-diphospho-5'-guanosine. Phosphoenolpyruvate + GTP <=> Enolpyruvoyl-2-diphospho-5'-guanosine + Diphosphate (R12646, EC 2.7.7.105). Catalysed by 2-phospho-L-lactate/phosphoenolpyruvate guanylyltransferase: cofC.
  Enolpyruvoyl-2-diphospho-5'-guanosine <=> Dehydro coenzyme F420-0. Enolpyruvoyl-2-diphospho-5'-guanosine + 7,8-Didemethyl-8-hydroxy-5-deazariboflavin <=> GMP + Dehydro coenzyme F420-0 (R12648, EC 2.7.8.28). Catalysed by LPPG:FO 2-phospho-L-lactate transferase: cofD.
  2-Oxoglutarate <=> Succinyl-CoA. 2-Oxoglutarate + CoA + NAD+ <=> Succinyl-CoA + CO2 + NADH + H+ (R08549, EC 1.2.1.105). Catalysed by dihydrolipoyl dehydrogenase: lpdA.
  D-Glutamate <=> D-Glutamine. D-Glutamine + H2O <=> D-Glutamate + Ammonia (R01579, EC 3.5.1.2). Catalysed by phosphoribosylformylglycinamidine synthase subunit PurQ / glutaminase: purQ.
  trans,trans-Farnesyl diphosphate <=> (1E,4S,5E,7R)-Germacra-1(10),5-dien-11-ol. trans,trans-Farnesyl diphosphate + H2O <=> (1E,4S,5E,7R)-Germacra-1(10),5-dien-11-ol + Diphosphate (R07647, EC 4.2.3.22). Catalysed by germacradienol/geosmin synthase: cyc2 (ACKTSN_10855).
  2-Methylprop-2-enoyl-CoA <=> (S)-3-Hydroxyisobutyryl-CoA. 2-Methylprop-2-enoyl-CoA + H2O <=> (S)-3-Hydroxyisobutyryl-CoA (R04224, EC 4.2.1.17). Catalysed by enoyl-CoA hydratase: ACKTSN_14825; 3-hydroxyacyl-CoA dehydrogenase / enoyl-CoA hydratase / 3-hydroxybutyryl-CoA epimerase: ACKTSN_06755.
  (S)-Methylmalonate semialdehyde <=> Propanoyl-CoA. (S)-Methylmalonate semialdehyde + CoA + NAD+ <=> Propanoyl-CoA + CO2 + NADH + H+ (R00935, EC 1.2.1.27). Catalysed by malonate-semialdehyde dehydrogenase (acetylating) / methylmalonate-semialdehyde dehydrogenase: mmsA.
  (S)-Methylmalonate semialdehyde <=> L-3-Aminoisobutanoate. L-3-Aminoisobutanoate + 2-Oxoglutarate <=> (S)-Methylmalonate semialdehyde + L-Glutamate (R04188, EC 2.6.1.22). Catalysed by 4-aminobutyrate aminotransferase / (S)-3-amino-2-methylpropionate transaminase / 5-aminovalerate transaminase: gabT.
  Phenylpyruvate <=> 2-Hydroxyphenylacetate. Phenylpyruvate + Oxygen <=> 2-Hydroxyphenylacetate + CO2 (R01372, EC 1.13.11.27). Catalysed by 4-hydroxyphenylpyruvate dioxygenase: hppD.
  L-Phenylalanine <=> 2-Phenylacetamide. L-Phenylalanine + Oxygen <=> 2-Phenylacetamide + CO2 (R00698, EC 1.11.1.21). Catalysed by catalase-peroxidase: katG (ACKTSN_06305).
  4-Coumaryl alcohol <=> p-Hydroxyphenyl lignin (R04007, EC 1.11.1.21). Catalysed by catalase-peroxidase: katG.
  Coniferyl alcohol <=> Guaiacyl lignin (R02596, EC 1.11.1.21). Catalysed by catalase-peroxidase: katG.
  Sinapyl alcohol <=> Syringyl lignin (R03919, EC 1.11.1.21). Catalysed by catalase-peroxidase: katG.
  Itaconate <=> Itaconyl-CoA. ATP + Itaconate + CoA <=> ADP + Orthophosphate + Itaconyl-CoA (R02404, EC 6.2.1.5). Catalysed by succinyl-CoA synthetase alpha subunit: sucD; succinyl-CoA synthetase beta subunit: sucC.
  2-Deoxy-5-keto-D-gluconic acid 6-phosphate <=> 2-Deoxy-5-keto-D-gluconic acid. 2-Deoxy-5-keto-D-gluconic acid + ATP <=> 2-Deoxy-5-keto-D-gluconic acid 6-phosphate + ADP (R05661, EC 2.7.1.92). Catalysed by 5-dehydro-2-deoxygluconokinase: iolC (ACKTSN_03940), iolC (ACKTSN_30335).
  D-Fructose 6-phosphate <=> D-Fructose 1,6-bisphosphate. Diphosphate + D-Fructose 6-phosphate <=> Orthophosphate + D-Fructose 1,6-bisphosphate (R00764, EC 2.7.1.90). Catalysed by ATP-dependent phosphofructokinase / diphosphate-dependent phosphofructokinase: ACKTSN_14980, ACKTSN_33875.
  GDP <=> GTP. GTP + Pyruvate <=> GDP + Phosphoenolpyruvate (R00430, EC 2.7.1.40). Catalysed by pyruvate kinase: pyk.
  Guanine <=> GMP. GMP + Diphosphate <=> Guanine + 5-Phospho-alpha-D-ribose 1-diphosphate (R01229, EC 2.4.2.8). Catalysed by hypoxanthine phosphoribosyltransferase: hpt (ACKTSN_20895).
  Xanthine <=> Xanthosine 5'-phosphate. Xanthosine 5'-phosphate + Diphosphate <=> Xanthine + 5-Phospho-alpha-D-ribose 1-diphosphate (R02142, EC 2.4.2.8). Catalysed by hypoxanthine phosphoribosyltransferase: hpt.
  Xanthosine <=> Xanthine. Xanthosine + Orthophosphate <=> Xanthine + alpha-D-Ribose 1-phosphate (R02297, EC 2.4.2.1). Catalysed by purine-nucleoside phosphorylase: ACKTSN_17810.
  dGTP <=> dGMP. dGTP + H2O <=> dGMP + Diphosphate (R01855, EC 3.6.1.-). Catalysed by XTP/dITP diphosphohydrolase: rdgB (ACKTSN_29385).
  Deoxyguanosine <=> Guanine. Deoxyguanosine + Orthophosphate <=> Guanine + 2-Deoxy-D-ribose 1-phosphate (R01969, EC 2.4.2.1). Catalysed by purine-nucleoside phosphorylase: ACKTSN_17810.
  Tetrahydrofolate <=> 10-Formyltetrahydrofolate. 10-Formyltetrahydrofolate + H2O <=> Formate + Tetrahydrofolate (R00944, EC 3.5.1.10). Catalysed by formyltetrahydrofolate deformylase: purU (ACKTSN_26190), purU (ACKTSN_43930).
  Tetrahydrofolate <=> 5,10-Methenyltetrahydrofolate. 5'-Phosphoribosylglycinamide + 5,10-Methenyltetrahydrofolate + H2O <=> 5'-Phosphoribosyl-N-formylglycinamide + Tetrahydrofolate (R04326, EC 2.1.2.2). Catalysed by phosphoribosylglycinamide formyltransferase 1: purN.
  Adenosine <=> Adenine. Adenosine + Orthophosphate <=> Adenine + alpha-D-Ribose 1-phosphate (R01561, EC 2.4.2.1). Catalysed by purine-nucleoside phosphorylase: ACKTSN_17810.
  AMP <=> Adenine. AMP + Diphosphate <=> Adenine + 5-Phospho-alpha-D-ribose 1-diphosphate (R00190, EC 2.4.2.7). Catalysed by adenine phosphoribosyltransferase: ACKTSN_37955.
  dATP <=> dADP. dATP + Pyruvate <=> dADP + Phosphoenolpyruvate (R01138, EC 2.7.1.40). Catalysed by pyruvate kinase: pyk.
  Deoxyadenosine <=> Adenine. Deoxyadenosine + Orthophosphate <=> Adenine + 2-Deoxy-D-ribose 1-phosphate (R02557, EC 2.4.2.1). Catalysed by purine-nucleoside phosphorylase: ACKTSN_17810.
  Cob(I)yrinate a,c diamide <=> Adenosyl cobyrinate a,c diamide. Cob(I)yrinate a,c diamide + ATP <=> Adenosyl cobyrinate a,c diamide + Triphosphate (R05220, EC 2.5.1.17). Catalysed by cob(I)alamin adenosyltransferase: cobO.
  1-(5'-Phosphoribosyl)-5-amino-4-imidazolecarboxamide <=> 5-Amino-4-imidazolecarboxyamide. 1-(5'-Phosphoribosyl)-5-amino-4-imidazolecarboxamide + Diphosphate <=> 5-Amino-4-imidazolecarboxyamide + 5-Phospho-alpha-D-ribose 1-diphosphate (R04378, EC 2.4.2.7). Catalysed by adenine phosphoribosyltransferase: ACKTSN_37955.
  Hypoxanthine <=> Deoxyinosine. Deoxyinosine + Orthophosphate <=> Hypoxanthine + 2-Deoxy-D-ribose 1-phosphate (R02748, EC 2.4.2.1). Catalysed by purine-nucleoside phosphorylase: ACKTSN_17810.
  IMP <=> Hypoxanthine. IMP + Diphosphate <=> Hypoxanthine + 5-Phospho-alpha-D-ribose 1-diphosphate (R01132, EC 2.4.2.8). Catalysed by hypoxanthine phosphoribosyltransferase: hpt.
  Dimethylallyl diphosphate <=> tRNA containing 6-isopentenyladenosine. Dimethylallyl diphosphate + tRNA adenine <=> Diphosphate + tRNA containing 6-isopentenyladenosine (R01122, EC 2.5.1.75). Catalysed by tRNA dimethylallyltransferase: miaA (ACKTSN_13005).
  3-Methyl-2-oxobutanoic acid <=> L-Valine. L-Valine + Pyruvate <=> 3-Methyl-2-oxobutanoic acid + L-Alanine (R01215, EC 2.6.1.66). Catalysed by alanine-synthesizing transaminase: ACKTSN_17500.
  3-Methyl-2-oxobutanoic acid <=> [Dihydrolipoyllysine-residue (2-methylpropanoyl)transferase] S-(2-methylpropanoyl)dihydrolipoyllysine. 3-Methyl-2-oxobutanoic acid + Enzyme N6-(lipoyl)lysine <=> [Dihydrolipoyllysine-residue (2-methylpropanoyl)transferase] S-(2-methylpropanoyl)dihydrolipoyllysine + CO2 (R01701, EC 1.2.4.4). Catalysed by 2-oxoisovalerate dehydrogenase E1 component subunit alpha: pdhA.
